Pathway: Metabolic pathways - Acipenser ruthenus (sterlet) (part 13 of 14)
KEGG pathway arut01100
Organism: Acipenser ruthenus (sterlet) (Eukaryotes > Animals > Fishes > other Actinopterygii)
Projected from a reference pathway through KEGG orthologs, so not all of it need apply to this organism.

## Further reactions
- 5(S)-HPETE <=> Arachidonate. Arachidonate + Oxygen <=> 5(S)-HPETE (R01595, EC 1.13.11.34). Catalysed by arachidonate 5-lipoxygenase: 117416027, alox5a.
- 5(S)-HPETE <=> 5(S)-HETE. 2 Glutathione + 5(S)-HPETE <=> Glutathione disulfide + 5(S)-HETE + H2O (R07034, EC 1.11.1.12). Catalysed by phospholipid-hydroperoxide glutathione peroxidase: 117428936, 117966230.
- Leukotriene C4 <=> Leukotriene A4. Leukotriene A4 + Glutathione <=> Leukotriene C4 (R03059, EC 4.4.1.20). Catalysed by leukotriene-C4 synthase: 117413502, 117431402.
- 3-Mercaptolactate <=> Mercaptopyruvate. 3-Mercaptolactate + NAD+ <=> Mercaptopyruvate + NADH + H+ (R03104, EC 1.1.1.27). Catalysed by L-lactate dehydrogenase: 117414523, 117419441, 117432406, 117432469, 117434898, 117435023.
- N-Formyl-L-aspartate <=> L-Aspartate. N-Formyl-L-aspartate + H2O <=> Formate + L-Aspartate (R00526, EC 3.5.1.15). Catalysed by aspartoacylase: 117430829, 117963352.
- 4-Trimethylammoniobutanal <=> 4-Trimethylammoniobutanoate. 4-Trimethylammoniobutanal + NAD+ + H2O <=> 4-Trimethylammoniobutanoate + NADH + H+ (R03283, EC 1.2.1.3, 1.2.1.47). Catalysed by aldehyde dehydrogenase (NAD+): 117428087, 117428090, 117429553, 117429555, 117430942, 117973363; aldehyde dehydrogenase family 9 member A1: 117414144; aldehyde dehydrogenase family 7 member A1: 117409000, 117418586.
- 4-Trimethylammoniobutanoate <=> Carnitine. 4-Trimethylammoniobutanoate + 2-Oxoglutarate + Oxygen <=> Carnitine + Succinate + CO2 (R02397, EC 1.14.11.1). Catalysed by gamma-butyrobetaine dioxygenase: bbox1 (117432186).
- Pseudouridine <=> Pseudouridine 5'-phosphate. ATP + Pseudouridine <=> ADP + Pseudouridine 5'-phosphate (R03315, EC 2.7.1.83). Catalysed by pseudouridylate synthase / pseudouridine kinase: zgc:136858.
- D-myo-Inositol 1,3-bisphosphate <=> Inositol 1-phosphate. D-myo-Inositol 1,3-bisphosphate + H2O <=> Inositol 1-phosphate + Orthophosphate (R03330, EC 3.1.3.64). Catalysed by myotubularin: mtm1, 117430564.
- Protein lysine <=> Procollagen 5-hydroxy-L-lysine. Protein lysine + 2-Oxoglutarate + Oxygen <=> Procollagen 5-hydroxy-L-lysine + Succinate + CO2 (R03376, EC 1.14.11.4). Catalysed by procollagen-lysine,2-oxoglutarate 5-dioxygenase 1: 117425466, 117426087; procollagen-lysine,2-oxoglutarate 5-dioxygenase 2: 117417148, 117423516; lysyl hydroxylase/galactosyltransferase/glucosyltransferase: plod3 (117404435), 117967929.
- Procollagen 5-hydroxy-L-lysine <=> 5-(D-Galactosyloxy)-L-lysine-procollagen. UDP-alpha-D-galactose + Procollagen 5-hydroxy-L-lysine <=> UDP + 5-(D-Galactosyloxy)-L-lysine-procollagen (R03380, EC 2.4.1.50). Catalysed by collagen beta-1,O-galactosyltransferase: cercam (117396733), 117405040, 117409778, 117421921, 117965651, 117973255; lysyl hydroxylase/galactosyltransferase/glucosyltransferase: plod3, 117967929.
- L-Hydroxylysine <=> 5-Phosphooxy-L-lysine. GTP + L-Hydroxylysine <=> GDP + 5-Phosphooxy-L-lysine (R03378, EC 2.7.1.81). Catalysed by hydroxylysine kinase: hykk.2 (117423176).
- 5-Phosphooxy-L-lysine <=> L-2-Aminoadipate 6-semialdehyde. 5-Phosphooxy-L-lysine + H2O <=> L-2-Aminoadipate 6-semialdehyde + Ammonia + Orthophosphate (R10270, EC 4.2.3.134). Catalysed by 5-phosphonooxy-L-lysine phospho-lyase: phykpl (117413269), 117431776, 117973737.
- 1-(1-Alkenyl)-sn-glycero-3-phosphoethanolamine <=> sn-Glycero-3-phosphoethanolamine. 1-(1-Alkenyl)-sn-glycero-3-phosphoethanolamine + H2O <=> Aldehyde + sn-Glycero-3-phosphoethanolamine (R03415, EC 3.3.2.2). Catalysed by alkenylglycerophosphocholine hydrolase: 117432164, tmem86a (117964178).
- N6,N6,N6-Trimethyl-L-lysine <=> (3S)-3-Hydroxy-N6,N6,N6-trimethyl-L-lysine. N6,N6,N6-Trimethyl-L-lysine + 2-Oxoglutarate + Oxygen <=> (3S)-3-Hydroxy-N6,N6,N6-trimethyl-L-lysine + Succinate + CO2 (R03451, EC 1.14.11.8). Catalysed by trimethyllysine dioxygenase: tmlhe (117430452).
- 1D-myo-Inositol 3,4,5,6-tetrakisphosphate <=> 1D-myo-Inositol 1,3,4,5,6-pentakisphosphate. ATP + 1D-myo-Inositol 3,4,5,6-tetrakisphosphate <=> ADP + 1D-myo-Inositol 1,3,4,5,6-pentakisphosphate (R03479, EC 2.7.1.134). Catalysed by inositol-1,3,4-trisphosphate 5/6-kinase / inositol-tetrakisphosphate 1-kinase: 117414905, 117422543, 117962632.
- Phylloquinone <=> Vitamin K1 epoxide. Phylloquinone + Oxidized dithiothreitol + H2O <=> Vitamin K1 epoxide + Dithiothreitol (R03511, EC 1.17.4.4). Catalysed by vitamin-K-epoxide reductase (warfarin-sensitive): vkorc1 (117398336), 117429891, 117430605.
- Vitamin K1 epoxide <=> Phylloquinol. Gla protein + Vitamin K1 epoxide + H2O <=> Gla protein precursor + Phylloquinol + CO2 + Oxygen (R05144, EC 4.1.1.90). Catalysed by vitamin K-dependent gamma-carboxylase: ggcx (117397839), 117969799.
- 2-Hydroxyglutarate <=> 2-Oxoglutarate. 2-Hydroxyglutarate + FAD <=> 2-Oxoglutarate + FADH2 (R03534, EC 1.1.99.2). Catalysed by 2-hydroxyglutarate dehydrogenase: 117415534, 117973928.
- Carbamate <=> Carbamoyl phosphate. ATP + Carbamate <=> ADP + Carbamoyl phosphate (R01395, EC 6.3.5.5). Catalysed by carbamoyl-phosphate synthase / aspartate carbamoyltransferase / dihydroorotase: cad.
- L-Selenocysteine <=> L-Alanine + Hydrogen selenide. L-Selenocysteine + Reduced acceptor <=> Hydrogen selenide + L-Alanine + Acceptor (R03599, EC 4.4.1.16). Catalysed by selenocysteine lyase: scly (117422968).
- Hydrogen selenide <=> Selenophosphoric acid. ATP + Hydrogen selenide + H2O <=> AMP + Selenophosphoric acid + Orthophosphate (R03595, EC 2.7.9.3). Catalysed by selenide, water dikinase: 117404338, sephs1 (117415608), 117419438, 117968915.
- Selenophosphoric acid <=> L-Selenocysteinyl-tRNA(Sec). O-Phosphoseryl-tRNA(Sec) + Selenophosphoric acid + H2O <=> L-Selenocysteinyl-tRNA(Sec) + 2 Orthophosphate (R08224, EC 2.9.1.2). Catalysed by O-phospho-L-seryl-tRNASec:L-selenocysteinyl-tRNA synthase: sepsecs (117408397).
- Linoleate <=> Phosphatidylcholine. Phosphatidylcholine + H2O <=> 1-Acyl-sn-glycero-3-phosphocholine + Linoleate (R07064, EC 3.1.1.4). Catalysed by secretory phospholipase A2: pla2g12a, 117416146, 117417746, 117417874, 117426416, 117426656, 117427069, 117427776, 117427825, 117429341, 117430507, 117973341, pla2g10; phospholipase B1, membrane-associated: plb1, 117411207; cytosolic phospholipase A2: 117410163, 117413188, 117416518, 117421957, 117422516; calcium-independent phospholipase A2: pla2g6, 117965683; HRAS-like suppressor 3: 117398637, 117409858, 117967297, 117968528, 117970313.
- Glutaminyl-tRNA <=> L-Glutamine. ATP + L-Glutamine + tRNA(Gln) <=> AMP + Diphosphate + Glutaminyl-tRNA (R03652, EC 6.1.1.18). Catalysed by glutaminyl-tRNA synthetase: 117412609, 117963971.
- L-Dopachrome <=> 5,6-Dihydroxyindole-2-carboxylate (R03673, EC 5.3.3.12). Catalysed by dopachrome tautomerase: dct (117406809).
- 5,6-Dihydroxyindole-2-carboxylate <=> 5,6-Indolequinone-2-carboxylic acid. 2 5,6-Dihydroxyindole-2-carboxylate + Oxygen <=> 2 5,6-Indolequinone-2-carboxylic acid + 2 H2O (R08965, EC 1.14.18.-). Catalysed by tyrosinase-related protein 1: 117408362, 117420963.
- 5,6-Dihydroxyindole <=> Indole-5,6-quinone. 2 5,6-Dihydroxyindole + Oxygen <=> 2 Indole-5,6-quinone + 2 H2O (R04884, EC 1.14.18.1). Catalysed by tyrosinase: 117404921, 117405438, 117406512, 117414286, 117965811.
- 2-Dehydro-3-deoxy-L-fuconate <=> L-Fuconate. L-Fuconate <=> 2-Dehydro-3-deoxy-L-fuconate + H2O (R03688, EC 4.2.1.68). Catalysed by L-fuconate dehydratase: enosf1 (117394525).
- Aminoacetone <=> Methylglyoxal. Aminoacetone + H2O + Oxygen <=> Methylglyoxal + Ammonia + Hydrogen peroxide (R02529, EC 1.4.3.4). Catalysed by monoamine oxidase: maoa, 117430315.
- Linoleoyl-CoA <=> gamma-Linolenoyl-CoA. Linoleoyl-CoA + 2 Ferrocytochrome b5 + Oxygen + 2 H+ <=> gamma-Linolenoyl-CoA + 2 Ferricytochrome b5 + 2 H2O (R03814, EC 1.14.19.3). Catalysed by acyl-CoA 6-desaturase (Delta-6 desaturase): fads2 (117434917).
- Tryparedoxin <=> Tryparedoxin disulfide. 2'-Deoxyribonucleoside diphosphate + Tryparedoxin disulfide + H2O <=> Ribonucleoside diphosphate + Tryparedoxin (R08363, EC 1.17.4.1). Catalysed by ribonucleoside-diphosphate reductase subunit M1: 117405275, 117972644; ribonucleoside-diphosphate reductase subunit M2: 117394745, 117403249, 117410626, 117414183, 117964127, 117972104.
- Protein lysine <=> Protein N6-methyl-L-lysine. Protein lysine + S-Adenosyl-L-methionine <=> Protein N6-methyl-L-lysine + S-Adenosyl-L-homocysteine (R03875, EC 2.1.1.354, 2.1.1.355, 2.1.1.356, 2.1.1.357, 2.1.1.359, 2.1.1.360, 2.1.1.361, 2.1.1.364, 2.1.1.367, 2.1.1.370, 2.1.1.371, 2.1.1.60). Catalysed by [histone H3]-lysine9 N-methyltransferase (ecotropic virus integration site 1 protein): 117417159, 117423468; [histone H3]-lysine4 N-trimethyltransferase ASH1L: 117395225, 117969039; [histone H3]-lysine4 N-trimethyltransferase MLL1: 117397194, 117962449; [histone H3]-lysine4 N-trimethyltransferase MLL2: 117401082, 117967100; [histone H3]-lysine4 N-trimethyltransferase MLL3: 117394699, kmt2ca (117400327), 117966669; [histone H3]-lysine4 N-trimethyltransferase MLL5: kmt2e (117415540), kmt2e (117419831); [histone H3]-lysine9 N-trimethyltransferase SUV39H: 117401622, 117404230; [histone H3]-lysine9 N-trimethyltransferase EHMT: 117396889, 117434270, 117964709, 117964869; [histone H3]-lysine4 N-trimethyltransferase SETD1: setd1a (117398266), 117428209, 117973335; [histone H3]-lysine36 N-trimethyltransferase: 117394754, 117400236; [histone H3]-lysine36 N-dimethyltransferase NSD2: 117408614, 117420860; [histone H3]-lysine4 N-dimethyltransferase / [histone H3]-lysine27 N-dimethyltransferase: 117397959, 117962539; [histone H3]-lysine4/36 N-trimethyltransferase SMYD: 117403425, 117403714, 117404030, 117410600, smyd3 (117410814); [histone H3]-lysine79 N-trimethyltransferase: 117401515, 117428812; [histone H4]-lysine20 N-methyltransferase SETD8: 117426360, 117962465; [histone H3]-lysine27 N-trimethyltransferase EZH2: 117400656, ezh2 (117435499); [histone H3]-lysine4 N-methyltransferase: setd7 (117408888); [histone H3]-lysine9 N-trimethyltransferase PRDM2: prdm2b (117425814), 117432405; [histone H3]-lysine36 N-dimethyltransferase SETMAR: 117411731, 117412151; [histone H3]-lysine4 N-trimethyltransferase MLL4: kmt2bb (117434041), 117971976, 117971978; [histone H3]-lysine36 N-dimethyltransferase NSD1: 117413340, 117431641; [histone H3]-lysine27 N-trimethyltransferase EZH1: ezh1 (117433259), 117434945; [histone H3]-lysine9 N-trimethyltransferase SETDB2: 117405145, 117406650; calmodulin-lysine N-methyltransferase: camkmt (117403421); [histone H4]-lysine20 N-methyltransferase PRDM6: 117408833, 117962511; [histone H3]-lysine4 N-trimethyltransferase PRDM7/9: 117434056, 117962873, 117969747; [histone H3]-lysine9 N-methyltransferase: 117425596, 117426089.
- Protein N6-methyl-L-lysine <=> Protein N6,N6-dimethyl-L-lysine. S-Adenosyl-L-methionine + Protein N6-methyl-L-lysine <=> S-Adenosyl-L-homocysteine + Protein N6,N6-dimethyl-L-lysine (R04866, EC 2.1.1.354, 2.1.1.355, 2.1.1.356, 2.1.1.357, 2.1.1.359, 2.1.1.360, 2.1.1.362, 2.1.1.370, 2.1.1.371, 2.1.1.60). Catalysed by [histone H3]-lysine4 N-trimethyltransferase ASH1L: 117395225, 117969039; [histone H3]-lysine4 N-trimethyltransferase MLL1: 117397194, 117962449; [histone H3]-lysine4 N-trimethyltransferase MLL2: 117401082, 117967100; [histone H3]-lysine4 N-trimethyltransferase MLL3: 117394699, kmt2ca, 117966669; [histone H3]-lysine4 N-trimethyltransferase MLL5: kmt2e; [histone H3]-lysine9 N-trimethyltransferase SUV39H: 117401622, 117404230; [histone H3]-lysine9 N-trimethyltransferase EHMT: 117396889, 117434270, 117964709, 117964869; [histone H3]-lysine4 N-trimethyltransferase SETD1: setd1a, 117428209, 117973335; [histone H3]-lysine36 N-trimethyltransferase: 117394754, 117400236; [histone H3]-lysine36 N-dimethyltransferase NSD2: 117408614, 117420860; [histone H3]-lysine4 N-dimethyltransferase / [histone H3]-lysine27 N-dimethyltransferase: 117397959, 117962539; [histone H3]-lysine4/36 N-trimethyltransferase SMYD: 117403425, 117403714, 117404030, 117410600, smyd3; [histone H3]-lysine79 N-trimethyltransferase: 117401515, 117428812; [histone H4]-N-methyl-L-lysine20 N-methyltransferase: 117432399, 117435056; [histone H3]-lysine27 N-trimethyltransferase EZH2: 117400656, ezh2; [histone H3]-lysine9 N-trimethyltransferase PRDM2: prdm2b, 117432405; [histone H3]-lysine36 N-dimethyltransferase SETMAR: 117411731, 117412151; [histone H3]-lysine4 N-trimethyltransferase MLL4: kmt2bb, 117971976, 117971978; [histone H3]-lysine36 N-dimethyltransferase NSD1: 117413340, 117431641; [histone H3]-lysine27 N-trimethyltransferase EZH1: ezh1, 117434945; [histone H3]-lysine9 N-trimethyltransferase SETDB2: 117405145, 117406650; calmodulin-lysine N-methyltransferase: camkmt; [histone H3]-lysine4 N-trimethyltransferase PRDM7/9: 117434056, 117962873, 117969747.
- Protein N6,N6-dimethyl-L-lysine <=> Protein N6,N6,N6-trimethyl-L-lysine. S-Adenosyl-L-methionine + Protein N6,N6-dimethyl-L-lysine <=> S-Adenosyl-L-homocysteine + Protein N6,N6,N6-trimethyl-L-lysine (R04867, EC 2.1.1.354, 2.1.1.355, 2.1.1.356, 2.1.1.359, 2.1.1.360, 2.1.1.366, 2.1.1.60). Catalysed by [histone H3]-lysine4 N-trimethyltransferase ASH1L: 117395225, 117969039; [histone H3]-lysine4 N-trimethyltransferase MLL1: 117397194, 117962449; [histone H3]-lysine4 N-trimethyltransferase MLL2: 117401082, 117967100; [histone H3]-lysine4 N-trimethyltransferase MLL3: 117394699, kmt2ca, 117966669; [histone H3]-lysine4 N-trimethyltransferase MLL5: kmt2e; [histone H3]-lysine9 N-trimethyltransferase SUV39H: 117401622, 117404230; [histone H3]-lysine9 N-trimethyltransferase EHMT: 117396889, 117434270, 117964709, 117964869; [histone H3]-N6,N6-dimethyl-lysine9 N-methyltransferase: 117395637, 117962652; [histone H3]-lysine4 N-trimethyltransferase SETD1: setd1a, 117428209, 117973335; [histone H3]-lysine36 N-trimethyltransferase: 117394754, 117400236; [histone H3]-lysine36 N-dimethyltransferase NSD2: 117408614, 117420860; [histone H3]-lysine4 N-dimethyltransferase / [histone H3]-lysine27 N-dimethyltransferase: 117397959, 117962539; [histone H3]-lysine4/36 N-trimethyltransferase SMYD: 117403425, 117403714, 117404030, 117410600, smyd3; [histone H3]-lysine79 N-trimethyltransferase: 117401515, 117428812; [histone H3]-lysine27 N-trimethyltransferase EZH2: 117400656, ezh2; [histone H3]-lysine9 N-trimethyltransferase PRDM2: prdm2b, 117432405; [histone H3]-lysine4 N-trimethyltransferase MLL4: kmt2bb, 117971976, 117971978; [histone H3]-lysine36 N-dimethyltransferase NSD1: 117413340, 117431641; [histone H3]-lysine27 N-trimethyltransferase EZH1: ezh1, 117434945; [histone H3]-lysine9 N-trimethyltransferase SETDB2: 117405145, 117406650; calmodulin-lysine N-methyltransferase: camkmt; [histone H3]-lysine4 N-trimethyltransferase PRDM7/9: 117434056, 117962873, 117969747.
- Glutaminyl-tRNA <=> L-Glutamyl-tRNA(Gln). Glutaminyl-tRNA + L-Glutamate + Orthophosphate + ADP <=> L-Glutamyl-tRNA(Gln) + L-Glutamine + ATP + H2O (R03905, EC 6.3.5.7). Catalysed by aspartyl-tRNA(Asn)/glutamyl-tRNA(Gln) amidotransferase subunit A: qrsl1 (117402965); aspartyl-tRNA(Asn)/glutamyl-tRNA(Gln) amidotransferase subunit B: gatb (117420970); aspartyl-tRNA(Asn)/glutamyl-tRNA(Gln) amidotransferase subunit C: 117428506, 117963190.
- Chondroitin <=> Dermatan (R04104, EC 5.1.3.19). Catalysed by chondroitin-glucuronate 5-epimerase: 117399716, 117403302, 117410583, 117435480.
- 3-Hydroxyisovaleryl-CoA <=> 3-Methylcrotonyl-CoA. 3-Hydroxyisovaleryl-CoA <=> 3-Methylcrotonyl-CoA + H2O (R04137, EC 4.2.1.17). Catalysed by enoyl-CoA hydratase: 117416076, 117418019; enoyl-CoA hydratase / 3-hydroxyacyl-CoA dehydrogenase / 3,2-trans-enoyl-CoA isomerase: ehhadh; enoyl-CoA hydratase / long-chain 3-hydroxyacyl-CoA dehydrogenase: 117402708.
- 2-Acyl-1-alkyl-sn-glycero-3-phosphate <=> 1-Alkyl-2-acylglycerol. 2-Acyl-1-alkyl-sn-glycero-3-phosphate + H2O <=> 1-Alkyl-2-acylglycerol + Orthophosphate (R04162, EC 3.1.3.4). Catalysed by phospholipid phosphatase: 117401508, plpp3, 117409830, plpp1a, 117428969, 117966882.
- Globoside <=> alpha-D-Galactosyl-(1->4)-beta-D-galactosyl-(1->4)-beta-D-glucosyl-(1<->1)-ceramide. alpha-D-Galactosyl-(1->4)-beta-D-galactosyl-(1->4)-beta-D-glucosyl-(1<->1)-ceramide + N-Acetyl-D-galactosamine <=> Globoside + H2O (R04184, EC 3.2.1.52). Catalysed by hexosaminidase: 117403737, 117428298, hexa, 117973441.
- alpha-D-Galactosyl-(1->4)-beta-D-galactosyl-(1->4)-beta-D-glucosyl-(1<->1)-ceramide <=> Lactosylceramide. alpha-D-Galactosyl-(1->4)-beta-D-galactosyl-(1->4)-beta-D-glucosyl-(1<->1)-ceramide + H2O <=> D-Galactose + Lactosylceramide (R03618, EC 3.2.1.22). Catalysed by alpha-galactosidase: gla.
- (2S,3S)-3-Hydroxy-2-methylbutanoyl-CoA <=> 2-Methylacetoacetyl-CoA. (2S,3S)-3-Hydroxy-2-methylbutanoyl-CoA + NAD+ <=> 2-Methylacetoacetyl-CoA + NADH + H+ (R04203, EC 1.1.1.35). Catalysed by 3-hydroxyacyl-CoA dehydrogenase: 117409124, hadh; enoyl-CoA hydratase / 3-hydroxyacyl-CoA dehydrogenase / 3,2-trans-enoyl-CoA isomerase: ehhadh.
- (2S,3S)-3-Hydroxy-2-methylbutanoyl-CoA <=> 2-Methylbut-2-enoyl-CoA. (2S,3S)-3-Hydroxy-2-methylbutanoyl-CoA <=> 2-Methylbut-2-enoyl-CoA + H2O (R04204, EC 4.2.1.17). Catalysed by enoyl-CoA hydratase: 117416076, 117418019; enoyl-CoA hydratase / 3-hydroxyacyl-CoA dehydrogenase / 3,2-trans-enoyl-CoA isomerase: ehhadh; enoyl-CoA hydratase / long-chain 3-hydroxyacyl-CoA dehydrogenase: 117402708.
- 2-Methylbut-2-enoyl-CoA <=> (S)-2-Methylbutanoyl-CoA. (S)-2-Methylbutanoyl-CoA + Acceptor <=> 2-Methylbut-2-enoyl-CoA + Reduced acceptor (R03172, EC 1.3.8.1, 1.3.8.5, 1.3.8.7). Catalysed by butyryl-CoA dehydrogenase: 117426912, 117427594; acyl-CoA dehydrogenase: 117404455, 117416830; short-chain 2-methylacyl-CoA dehydrogenase: acadsb.
- 2-Aminoethylphosphonate <=> CMP-2-aminoethylphosphonate. CTP + 2-Aminoethylphosphonate <=> Diphosphate + CMP-2-aminoethylphosphonate (R04247, EC 2.7.7.14). Catalysed by ethanolamine-phosphate cytidylyltransferase: 117398529, 117398562, pcyt2, 117424493.
- CMP-2-aminoethylphosphonate <=> Diacylglyceryl-2-aminoethylphosphonate. CMP-2-aminoethylphosphonate + 1,2-Diacyl-sn-glycerol <=> CMP + Diacylglyceryl-2-aminoethylphosphonate (R04920, EC 2.7.8.1). Catalysed by ethanolaminephosphotransferase: 117394999, 117402318, 117411482; choline/ethanolamine phosphotransferase: 117397021, 117427079.
- trans-3-Hydroxy-L-proline <=> 1-Pyrroline-2-carboxylate. trans-3-Hydroxy-L-proline <=> 1-Pyrroline-2-carboxylate + H2O (R04374, EC 4.2.1.77). Catalysed by trans-L-3-hydroxyproline dehydratase: 117405268, 117421952.
- 1-(1-Alkenyl)-sn-glycero-3-phosphoethanolamine <=> O-1-Alk-1-enyl-2-acyl-sn-glycero-3-phosphoethanolamine. Acyl-CoA + 1-(1-Alkenyl)-sn-glycero-3-phosphoethanolamine <=> CoA + O-1-Alk-1-enyl-2-acyl-sn-glycero-3-phosphoethanolamine (R04413, EC 2.3.1.121). Catalysed by lysophospholipid acyltransferase: lpcat4.
- O-1-Alk-1-enyl-2-acyl-sn-glycero-3-phosphoethanolamine <=> 1-Alkyl-2-acylglycerophosphoethanolamine. 1-Alkyl-2-acylglycerophosphoethanolamine + 2 Ferrocytochrome b5 + Oxygen + 2 H+ <=> O-1-Alk-1-enyl-2-acyl-sn-glycero-3-phosphoethanolamine + 2 Ferricytochrome b5 + 2 H2O (R04571, EC 1.14.19.77). Catalysed by plasmanylethanolamine desaturase: peds1a (117424038), 117425022, 117430609.
- O-1-Alk-1-enyl-2-acyl-sn-glycero-3-phosphoethanolamine <=> 1-Alkenyl-2-acylglycerol. O-1-Alk-1-enyl-2-acyl-sn-glycero-3-phosphoethanolamine + CMP <=> 1-Alkenyl-2-acylglycerol + CDP-ethanolamine (R07384, EC 2.7.8.1). Catalysed by ethanolaminephosphotransferase: 117394999, 117402318, 117411482; choline/ethanolamine phosphotransferase: 117397021, 117427079.
- O-1-Alk-1-enyl-2-acyl-sn-glycero-3-phosphoethanolamine <=> 2-Acyl-1-(1-alkenyl)-sn-glycero-3-phosphate. O-1-Alk-1-enyl-2-acyl-sn-glycero-3-phosphoethanolamine + H2O <=> 2-Acyl-1-(1-alkenyl)-sn-glycero-3-phosphate + Ethanolamine (R07385, EC 3.1.4.4). Catalysed by phospholipase D1/2: 117417330, 117423083; phospholipase D3/4: 117394500, 117398649, 117415062, 117422620, 117429226, 117968953.
- Phosphatidylinositol-3,4,5-trisphosphate <=> 1-Phosphatidyl-D-myo-inositol 4,5-bisphosphate. Phosphatidylinositol-3,4,5-trisphosphate + H2O <=> 1-Phosphatidyl-D-myo-inositol 4,5-bisphosphate + Orthophosphate (R04513, EC 3.1.3.67). Catalysed by phosphatidylinositol-3,4,5-trisphosphate 3-phosphatase and dual-specificity protein phosphatase PTEN: 117415600, ptenb.
- Phosphatidylinositol-3,4,5-trisphosphate <=> 1-Phosphatidyl-D-myo-inositol 4,5-bisphosphate. ATP + 1-Phosphatidyl-D-myo-inositol 4,5-bisphosphate <=> ADP + Phosphatidylinositol-3,4,5-trisphosphate (R04545, EC 2.7.1.153). Catalysed by phosphatidylinositol-4,5-bisphosphate 3-kinase catalytic subunit alpha/beta/delta: 117417151, 117417457, 117423098, pik3cb (117423331), 117425425, 117432219; phosphatidylinositol-4,5-bisphosphate 3-kinase catalytic subunit gamma: si:rp71-17i16.5 (117411871), 117413739, pik3cg (117416009), 117419404.
- D-Galactosyl-N-acetyl-D-galactosaminyl-(N-acetylneuraminyl)-D-galactosyl-D-glucosylceramide <=> N-Acetyl-D-galactosaminyl-(N-acetylneuraminyl)-D-galactosyl-D-glucosylceramide. D-Galactosyl-N-acetyl-D-galactosaminyl-(N-acetylneuraminyl)-D-galactosyl-D-glucosylceramide + H2O <=> N-Acetyl-D-galactosaminyl-(N-acetylneuraminyl)-D-galactosyl-D-glucosylceramide + D-Galactose (R04633, EC 3.2.1.23). Catalysed by beta-galactosidase: glb1.
- N-Acetyl-D-galactosaminyl-(N-acetylneuraminyl)-D-galactosyl-D-glucosylceramide <=> GM3. N-Acetyl-D-galactosaminyl-(N-acetylneuraminyl)-D-galactosyl-D-glucosylceramide + H2O <=> GM3 + N-Acetyl-D-galactosamine (R04586, EC 3.2.1.52). Catalysed by hexosaminidase: 117403737, 117428298, hexa, 117973441.
- GM3 <=> Lactosylceramide. Lactosylceramide + N-Acetylneuraminate <=> GM3 + H2O (R03491, EC 3.2.1.18). Catalysed by sialidase-1: 117433970, 117964991; sialidase-2/3/4: 117405498, neu4, 117972683.
- 17alpha,21-Dihydroxy-5beta-pregnane-3,11,20-trione <=> Cortisone. 17alpha,21-Dihydroxy-5beta-pregnane-3,11,20-trione + NADP+ <=> Cortisone + NADPH + H+ (R02893, EC 1.3.1.3). Catalysed by 3-oxo-5-beta-steroid 4-dehydrogenase: 117415834, 117419641.
- Dihydrocortisol <=> Cortisol. Dihydrocortisol + NADP+ <=> Cortisol + NADPH + H+ (R02841, EC 1.3.1.3). Catalysed by 3-oxo-5-beta-steroid 4-dehydrogenase: 117415834, 117419641.
- 21-Deoxycortisol <=> 11beta-Hydroxyprogesterone. 21-Deoxycortisol + [Oxidized NADPH---hemoprotein reductase] + H2O <=> 11beta-Hydroxyprogesterone + [Reduced NADPH---hemoprotein reductase] + Oxygen (R04852, EC 1.14.14.19). Catalysed by steroid 17alpha-monooxygenase / 17alpha-hydroxyprogesterone deacetylase: 117409034, cyp17a1.
- 5-Hydroxyindoleacetaldehyde <=> 5-Hydroxyindoleacetate. 5-Hydroxyindoleacetaldehyde + NAD+ + H2O <=> 5-Hydroxyindoleacetate + H+ + NADH (R04903, EC 1.2.1.3). Catalysed by aldehyde dehydrogenase (NAD+): 117428087, 117428090, 117429553, 117429555, 117430942, 117973363; aldehyde dehydrogenase family 9 member A1: 117414144; aldehyde dehydrogenase family 7 member A1: 117409000, 117418586.
- 5-Hydroxyindoleacetaldehyde <=> 5-Hydroxyindoleacetate. 5-Hydroxyindoleacetaldehyde + Oxygen + H2O <=> 5-Hydroxyindoleacetate + Hydrogen peroxide (R04904, EC 1.2.3.1). Catalysed by aldehyde oxidase: aox5.
- 5-Hydroxykynurenamine <=> 4,6-Dihydroxyquinoline. 5-Hydroxykynurenamine + H2O + Oxygen <=> 4,6-Dihydroxyquinoline + Ammonia + Hydrogen peroxide + H2O (R04908, EC 1.4.3.4). Catalysed by monoamine oxidase: maoa, 117430315.
- 5-Hydroxykynurenamine <=> 5-Hydroxykynurenine. 5-Hydroxykynurenamine + CO2 <=> 5-Hydroxykynurenine (R04909, EC 4.1.1.28). Catalysed by aromatic-L-amino-acid/L-tryptophan decarboxylase: 117400633, 117435476.
- Se-Methyl-L-selenocysteine <=> Methaneselenol. Se-Methyl-L-selenocysteine + H2O <=> Pyruvate + Ammonia + Methaneselenol (R09366, EC 4.4.1.1, 4.4.1.13). Catalysed by kynurenine---oxoglutarate transaminase / cysteine-S-conjugate beta-lyase / glutamine---phenylpyruvate transaminase: 117402238, kyat1, 117973912; cystathionine gamma-lyase: 117400188.
- L-Selenocystathionine <=> Selenohomocysteine. L-Selenocystathionine + H2O <=> Selenohomocysteine + Ammonia + Pyruvate (R04941, EC 4.4.1.13). Catalysed by kynurenine---oxoglutarate transaminase / cysteine-S-conjugate beta-lyase / glutamine---phenylpyruvate transaminase: 117402238, kyat1, 117973912.
- Selenohomocysteine <=> L-Selenomethionine. Selenohomocysteine + 5-Methyltetrahydropteroyltri-L-glutamate <=> L-Selenomethionine + Tetrahydropteroyltri-L-glutamate (R09365, EC 2.1.1.13). Catalysed by 5-methyltetrahydrofolate--homocysteine methyltransferase: mtr.
- L-Selenomethionine <=> Methaneselenol. L-Selenomethionine + H2O <=> Methaneselenol + Ammonia + 2-Oxobutanoate (R04770, EC 4.4.1.1). Catalysed by cystathionine gamma-lyase: 117400188.
- L-Selenomethionine <=> Selenomethionyl-tRNA(Met). ATP + L-Selenomethionine + tRNA(Met) <=> AMP + Diphosphate + Selenomethionyl-tRNA(Met) (R04773, EC 6.1.1.10). Catalysed by methionyl-tRNA synthetase: 117401062, mars2 (117412107), 117430175, 117963390, 117967080.
- D-Urobilinogen <=> Bilirubin beta-diglucuronide. Bilirubin beta-diglucuronide + 2 H2O + 3 Reduced acceptor <=> D-Urobilinogen + 2 D-Glucuronate + 3 Acceptor (R04979, EC 3.2.1.31). Catalysed by beta-glucuronidase: 117429164, 117430604, 117964260.
- GA1 <=> GA2. GA1 + H2O <=> GA2 + D-Galactose (R05112, EC 3.2.1.23). Catalysed by beta-galactosidase: glb1.
- GA2 <=> Lactosylceramide. GA2 + H2O <=> Lactosylceramide + N-Acetyl-D-galactosamine (R03492, EC 3.2.1.52). Catalysed by hexosaminidase: 117403737, 117428298, hexa, 117973441.
- trans-3-Chloroacrylic acid <=> trans-3-Chloroallyl aldehyde. trans-3-Chloroallyl aldehyde + H2O <=> trans-3-Chloroacrylic acid + 2 H+ (R05237, EC 1.2.1.3). Catalysed by aldehyde dehydrogenase (NAD+): 117428087, 117428090, 117429553, 117429555, 117430942, 117973363.
- trans-3-Chloroallyl aldehyde <=> trans-3-Chloro-2-propene-1-ol. trans-3-Chloro-2-propene-1-ol + NAD+ <=> trans-3-Chloroallyl aldehyde + NADH + H+ (R05233, EC 1.1.1.1). Catalysed by S-(hydroxymethyl)glutathione dehydrogenase / alcohol dehydrogenase: 117408703, 117420552, 117420553, 117420700, 117420756, 117421376, 117962758, 117972433.
- cis-3-Chloroacrylic acid <=> cis-3-Chloroallyl aldehyde. cis-3-Chloroallyl aldehyde + H2O <=> cis-3-Chloroacrylic acid + 2 H+ (R05238, EC 1.2.1.3). Catalysed by aldehyde dehydrogenase (NAD+): 117428087, 117428090, 117429553, 117429555, 117430942, 117973363.
- cis-3-Chloroallyl aldehyde <=> cis-3-Chloro-2-propene-1-ol. cis-3-Chloro-2-propene-1-ol + NAD+ <=> cis-3-Chloroallyl aldehyde + NADH + H+ (R05234, EC 1.1.1.1). Catalysed by S-(hydroxymethyl)glutathione dehydrogenase / alcohol dehydrogenase: 117408703, 117420552, 117420553, 117420700, 117420756, 117421376, 117962758, 117972433.
- Chloroacetic acid <=> Chloroacetaldehyde. Chloroacetaldehyde + NAD+ + H2O <=> Chloroacetic acid + NADH + H+ (R05286, EC 1.2.1.3). Catalysed by aldehyde dehydrogenase (NAD+): 117428087, 117428090, 117429553, 117429555, 117430942, 117973363.
- cis-2-Chloro-4-carboxymethylenebut-2-en-1,4-olide <=> 2-Chloromaleylacetate. cis-2-Chloro-4-carboxymethylenebut-2-en-1,4-olide + H2O <=> 2-Chloromaleylacetate (R05511, EC 3.1.1.45). Catalysed by carboxymethylenebutenolidase: cmbl.
- Reduced riboflavin <=> Riboflavin. Reduced riboflavin + NADP+ <=> Riboflavin + NADPH + H+ (R05707, EC 1.5.1.30). Catalysed by biliverdin reductase / flavin reductase: 117397815, 117415212.
- 1-Phosphatidyl-1D-myo-inositol 3,5-bisphosphate <=> 1-Phosphatidyl-1D-myo-inositol 3-phosphate. ATP + 1-Phosphatidyl-1D-myo-inositol 3-phosphate <=> ADP + 1-Phosphatidyl-1D-myo-inositol 3,5-bisphosphate (R05802, EC 2.7.1.150). Catalysed by 1-phosphatidylinositol-3-phosphate 5-kinase: 117412588, 117426906.
- Sialyl-Tn antigen <=> Tn antigen. CMP-N-acetylneuraminate + Tn antigen <=> CMP + Sialyl-Tn antigen (R05911, EC 2.4.3.3). Catalysed by alpha-N-acetylgalactosaminide alpha-2,6-sialyltransferase (sialyltransferase 7A): 117422896, 117423165, 117423268, 117423623.
- GT1aalpha <=> GD1a. CMP-N-acetylneuraminate + GD1a <=> CMP + GT1aalpha (R05945). Catalysed by N-acetylgalactosaminide alpha-2,6-sialyltransferase (sialyltransferase 7F): 117396759, 117421926, 117964723.
- GQ1balpha <=> GT1b. CMP-N-acetylneuraminate + GT1b <=> CMP + GQ1balpha (R05951). Catalysed by N-acetylgalactosaminide alpha-2,6-sialyltransferase (sialyltransferase 7F): 117396759, 117421926, 117964723.
- GD1a <=> GM1b. CMP-N-acetylneuraminate + GM1b <=> CMP + GD1a (R05959, EC 2.4.3.7). Catalysed by N-acetylgalactosaminide alpha-2,6-sialyltransferase (sialyltransferase 7C): 117400557, 117416846; N-acetylgalactosaminide alpha-2,6-sialyltransferase (sialyltransferase 7D): 117421946, 117964676; N-acetylgalactosaminide alpha-2,6-sialyltransferase (sialyltransferase 7E): 117405097, 117416850; N-acetylgalactosaminide alpha-2,6-sialyltransferase (sialyltransferase 7F): 117396759, 117421926, 117964723.
- Forssman antigen <=> Globoside. UDP-N-acetyl-D-galactosamine + Globoside <=> UDP + Forssman antigen (R05965, EC 2.4.1.88). Catalysed by globoside alpha-N-acetylgalactosaminyltransferase: 117396906, 117403512, 117403809, 117422695, 117964649.
- Forssman antigen <=> Globoside. H2O + Forssman antigen <=> N-Acetyl-D-galactosamine + Globoside (R05966, EC 3.2.1.49). Catalysed by alpha-N-acetylgalactosaminidase: naga (117418220).
